['L-tyrosine exchange'] in an organism or community that the file does not name
Subsystem of Empty model structure (CompBtBs/COBRAxy), a genome-scale metabolic model of an organism or community that the file does not name. It holds 1 reaction.

Boundary reactions, extracellular, both ways: tyrosinex.